A KEGG organism pathway
Organism: Providencia stuartii BE2467 (Prokaryotes > Bacteria > Enterobacteria > Providencia)
Derived from the reference map by orthology, which does not show that the pathway is active here.
Only part of this genome's gene assignments is listed here.

## Reaction sequence 1
1. IMP => Xanthosine 5'-phosphate. IMP + NAD+ + H2O <=> Xanthosine 5'-phosphate + NADH + H+ (R01130, EC 1.1.1.205). Catalysed by IMP dehydrogenase: BGK56_03980.
2. Xanthosine 5'-phosphate => GMP. ATP + Xanthosine 5'-phosphate + Ammonia <=> AMP + Diphosphate + GMP (R01230, EC 6.3.5.2). Catalysed by GMP synthase (glutamine-hydrolysing): BGK56_03975. Alternatively: ATP + Xanthosine 5'-phosphate + L-Glutamine + H2O <=> AMP + Diphosphate + GMP + L-Glutamate (R01231, EC 6.3.5.2). Catalysed by GMP synthase (glutamine-hydrolysing): BGK56_03975.
3. GMP <=> GDP. ATP + GMP <=> ADP + GDP (R00332, EC 2.7.4.8). Catalysed by guanylate kinase: BGK56_12050.
4. GDP <=> GTP. ATP + GDP <=> ADP + GTP (R00330, EC 2.7.4.6). Catalysed by nucleoside-diphosphate kinase: BGK56_06310.

## Reaction sequence 2
1. IMP => N6-(1,2-Dicarboxyethyl)-AMP. GTP + IMP + L-Aspartate <=> GDP + Orthophosphate + N6-(1,2-Dicarboxyethyl)-AMP (R01135, EC 6.3.4.4). Catalysed by adenylosuccinate synthase: BGK56_14875.
2. N6-(1,2-Dicarboxyethyl)-AMP => AMP. N6-(1,2-Dicarboxyethyl)-AMP <=> Fumarate + AMP (R01083, EC 4.3.2.2). Catalysed by adenylosuccinate lyase: BGK56_04810, BGK56_12895.
3. AMP <=> ADP. ATP + AMP <=> 2 ADP (R00127, EC 2.7.4.3). Catalysed by adenylate kinase: BGK56_07830.
4. ADP <=> ATP. ATP + NDP <=> ADP + Nucleoside triphosphate (R00331, EC 2.7.4.6). Catalysed by nucleoside-diphosphate kinase: BGK56_06310.

## Reaction sequence 3
1. ADP => dADP. dADP + Thioredoxin disulfide + H2O <=> Thioredoxin + ADP (R02017, EC 1.17.4.1). Catalysed by ribonucleoside-diphosphate reductase alpha chain: BGK56_05595, BGK56_18095; ribonucleoside-diphosphate reductase beta chain: BGK56_05600, BGK56_18090.
2. dADP <=> dATP. ATP + dADP <=> ADP + dATP (R01137, EC 2.7.4.6). Catalysed by nucleoside-diphosphate kinase: BGK56_06310.
3. New starting compound: GDP => dGDP. dGDP + Thioredoxin disulfide + H2O <=> GDP + Thioredoxin (R02019, EC 1.17.4.1). Catalysed by ribonucleoside-diphosphate reductase alpha chain: BGK56_05595, BGK56_18095; ribonucleoside-diphosphate reductase beta chain: BGK56_05600, BGK56_18090.
4. dGDP <=> dGTP. ATP + dGDP <=> ADP + dGTP (R01857, EC 2.7.4.6). Catalysed by nucleoside-diphosphate kinase: BGK56_06310.
5. New starting compound: CDP => dCDP. dCDP + Thioredoxin disulfide + H2O <=> Thioredoxin + CDP (R02024, EC 1.17.4.1). Catalysed by ribonucleoside-diphosphate reductase alpha chain: BGK56_05595, BGK56_18095; ribonucleoside-diphosphate reductase beta chain: BGK56_05600, BGK56_18090.
6. dCDP => dCTP. ATP + dCDP <=> ADP + dCTP (R02326, EC 2.7.4.6). Catalysed by nucleoside-diphosphate kinase: BGK56_06310.
7. New starting compound: UDP => dUDP. dUDP + Thioredoxin disulfide + H2O <=> Thioredoxin + UDP (R02018, EC 1.17.4.1). Catalysed by ribonucleoside-diphosphate reductase alpha chain: BGK56_05595, BGK56_18095; ribonucleoside-diphosphate reductase beta chain: BGK56_05600, BGK56_18090.
8. dUDP => dUTP. ATP + dUDP <=> ADP + dUTP (R02331, EC 2.7.4.6). Catalysed by nucleoside-diphosphate kinase: BGK56_06310.

## Reaction sequence 4 (genes listed for only part of it)
1. 5-Phospho-alpha-D-ribose 1-diphosphate + L-Glutamine => 5-Phosphoribosylamine. 5-Phosphoribosylamine + Diphosphate + L-Glutamate <=> L-Glutamine + 5-Phospho-alpha-D-ribose 1-diphosphate + H2O (R01072, EC 2.4.2.14). Catalysed by amidophosphoribosyltransferase: BGK56_05830.
2. 5-Phosphoribosylamine => 5'-Phosphoribosylglycinamide. ATP + 5-Phosphoribosylamine + Glycine <=> ADP + Orthophosphate + 5'-Phosphoribosylglycinamide (R04144, EC 6.3.4.13). Catalysed by phosphoribosylamine---glycine ligase: BGK56_11540.
3. 5'-Phosphoribosylglycinamide => 5'-Phosphoribosyl-N-formylglycinamide. 10-Formyltetrahydrofolate + 5'-Phosphoribosylglycinamide <=> Tetrahydrofolate + 5'-Phosphoribosyl-N-formylglycinamide (R04325, EC 2.1.2.2). Catalysed by phosphoribosylglycinamide formyltransferase 1: BGK56_04165. Alternatively: Formate + ATP + 5'-Phosphoribosylglycinamide <=> ADP + Orthophosphate + 5'-Phosphoribosyl-N-formylglycinamide (R06974, EC 6.3.1.21). Catalysed by phosphoribosylglycinamide formyltransferase 2: BGK56_08170.
4. 5'-Phosphoribosyl-N-formylglycinamide => 2-(Formamido)-N1-(5'-phosphoribosyl)acetamidine. Reaction R04463.
5. 2-(Formamido)-N1-(5'-phosphoribosyl)acetamidine => Aminoimidazole ribotide. ATP + 2-(Formamido)-N1-(5'-phosphoribosyl)acetamidine <=> ADP + Orthophosphate + Aminoimidazole ribotide (R04208, EC 6.3.3.1). Catalysed by phosphoribosylformylglycinamidine cyclo-ligase: BGK56_04160.
6. Aminoimidazole ribotide => 5-Carboxyamino-1-(5-phospho-D-ribosyl)imidazole. ATP + Aminoimidazole ribotide + HCO3- <=> ADP + Orthophosphate + 5-Carboxyamino-1-(5-phospho-D-ribosyl)imidazole (R07404, EC 6.3.4.18). Catalysed by 5-(carboxyamino)imidazole ribonucleotide synthase: BGK56_07715.
7. 5-Carboxyamino-1-(5-phospho-D-ribosyl)imidazole <=> 1-(5-Phospho-D-ribosyl)-5-amino-4-imidazolecarboxylate (R07405, EC 5.4.99.18). Catalysed by 5-(carboxyamino)imidazole ribonucleotide mutase: BGK56_07710.
8. 1-(5-Phospho-D-ribosyl)-5-amino-4-imidazolecarboxylate <=> 1-(5'-Phosphoribosyl)-5-amino-4-(N-succinocarboxamide)-imidazole. ATP + 1-(5-Phospho-D-ribosyl)-5-amino-4-imidazolecarboxylate + L-Aspartate <=> ADP + Orthophosphate + 1-(5'-Phosphoribosyl)-5-amino-4-(N-succinocarboxamide)-imidazole (R04591, EC 6.3.2.6). Catalysed by phosphoribosylaminoimidazole-succinocarboxamide synthase: BGK56_04100.
9. 1-(5'-Phosphoribosyl)-5-amino-4-(N-succinocarboxamide)-imidazole <=> 1-(5'-Phosphoribosyl)-5-amino-4-imidazolecarboxamide. 1-(5'-Phosphoribosyl)-5-amino-4-(N-succinocarboxamide)-imidazole <=> Fumarate + 1-(5'-Phosphoribosyl)-5-amino-4-imidazolecarboxamide (R04559, EC 4.3.2.2). Catalysed by adenylosuccinate lyase: BGK56_04810, BGK56_12895.
10. 1-(5'-Phosphoribosyl)-5-amino-4-imidazolecarboxamide => 1-(5'-Phosphoribosyl)-5-formamido-4-imidazolecarboxamide. 10-Formyltetrahydrofolate + 1-(5'-Phosphoribosyl)-5-amino-4-imidazolecarboxamide <=> Tetrahydrofolate + 1-(5'-Phosphoribosyl)-5-formamido-4-imidazolecarboxamide (R04560, EC 2.1.2.3). Catalysed by phosphoribosylaminoimidazolecarboxamide formyltransferase / IMP cyclohydrolase: BGK56_11535.
11. 1-(5'-Phosphoribosyl)-5-formamido-4-imidazolecarboxamide <=> IMP. IMP + H2O <=> 1-(5'-Phosphoribosyl)-5-formamido-4-imidazolecarboxamide (R01127, EC 3.5.4.10). Catalysed by phosphoribosylaminoimidazolecarboxamide formyltransferase / IMP cyclohydrolase: BGK56_11535.

## Reaction sequence 5 (genes listed for only part of it)
1. AMP => IMP. Reaction R00181.
2. IMP => Inosine. IMP + H2O <=> Inosine + Orthophosphate (R01126, EC 3.1.3.5). Catalysed by 5'/3'-nucleotidase: BGK56_08430; 5'-nucleotidase / UDP-sugar diphosphatase: ushA (BGK56_07795).
3. From the substrate of step 1: AMP => Adenosine. AMP + H2O <=> Adenosine + Orthophosphate (R00183, EC 3.1.3.5). Catalysed by 5'/3'-nucleotidase: BGK56_08430; 5'-nucleotidase / UDP-sugar diphosphatase: ushA.
4. Adenosine => Inosine. Adenosine + H2O <=> Inosine + Ammonia (R01560, EC 3.5.4.4). Catalysed by adenosine deaminase: BGK56_03320; purine-nucleoside/S-methyl-5'-thioadenosine phosphorylase / adenosine deaminase: BGK56_08580.
5. Inosine <=> Hypoxanthine. Inosine + Orthophosphate <=> Hypoxanthine + alpha-D-Ribose 1-phosphate (R01863, EC 2.4.2.1). Catalysed by purine-nucleoside phosphorylase: BGK56_13630; purine-nucleoside phosphorylase: BGK56_10465; purine-nucleoside/S-methyl-5'-thioadenosine phosphorylase / adenosine deaminase: BGK56_08580.
6. Hypoxanthine => Xanthine. Reaction R01768 or R01769.
7. Xanthine => Urate. Reaction R02103 or R02107.

## Reaction sequence 6 (genes listed for only part of it)
1. GMP => Guanosine. GMP + H2O <=> Guanosine + Orthophosphate (R01227, EC 3.1.3.5). Catalysed by 5'/3'-nucleotidase: BGK56_08430; 5'-nucleotidase / UDP-sugar diphosphatase: ushA.
2. Guanosine <=> Guanine. Guanosine + Orthophosphate <=> Guanine + alpha-D-Ribose 1-phosphate (R02147, EC 2.4.2.1). Catalysed by purine-nucleoside phosphorylase: BGK56_13630; purine-nucleoside phosphorylase: BGK56_10465; purine-nucleoside/S-methyl-5'-thioadenosine phosphorylase / adenosine deaminase: BGK56_08580.
3. Guanine => Xanthine. Guanine + H2O <=> Xanthine + Ammonia (R01676, EC 3.5.4.3). Catalysed by guanine deaminase: BGK56_09605.
4. Xanthine => Urate. Reaction R02103 or R02107.

## Further reactions
  Urate => 5-Hydroxyisourate. Urate + NADH + H+ + Oxygen <=> 5-Hydroxyisourate + NAD+ + H2O (R09514, EC 1.14.13.113). Catalysed by FAD-dependent urate hydroxylase: BGK56_06095.
  D-Ribose 5-phosphate => 5-Phospho-alpha-D-ribose 1-diphosphate. ATP + D-Ribose 5-phosphate <=> AMP + 5-Phospho-alpha-D-ribose 1-diphosphate (R01049, EC 2.7.6.1). Catalysed by ribose-phosphate pyrophosphokinase: BGK56_02045.
  1-(5'-Phosphoribosyl)-5-amino-4-imidazolecarboxamide <=> 5-Amino-4-imidazolecarboxyamide. 1-(5'-Phosphoribosyl)-5-amino-4-imidazolecarboxamide + Diphosphate <=> 5-Amino-4-imidazolecarboxyamide + 5-Phospho-alpha-D-ribose 1-diphosphate (R04378, EC 2.4.2.7). Catalysed by adenine phosphoribosyltransferase: BGK56_07855.
  AMP => Adenine. AMP + H2O <=> Adenine + D-Ribose 5-phosphate (R00182, EC 3.2.2.4). Catalysed by AMP nucleosidase: BGK56_02665; pyrimidine/purine-5'-nucleotide nucleosidase: BGK56_17415.
  Adenine => Hypoxanthine. Adenine + H2O <=> Hypoxanthine + Ammonia (R01244, EC 3.5.4.2). Catalysed by adenine deaminase: BGK56_08290.
  Hypoxanthine => IMP. IMP + Diphosphate <=> Hypoxanthine + 5-Phospho-alpha-D-ribose 1-diphosphate (R01132, EC 2.4.2.8). Catalysed by hypoxanthine phosphoribosyltransferase: BGK56_08085.
  Adenine <=> Deoxyadenosine. Deoxyadenosine + Orthophosphate <=> Adenine + 2-Deoxy-D-ribose 1-phosphate (R02557, EC 2.4.2.1). Catalysed by purine-nucleoside phosphorylase: BGK56_13630; purine-nucleoside phosphorylase: BGK56_10465.
  dAMP <=> dADP. ATP + dAMP <=> ADP + dADP (R01547, EC 2.7.4.3). Catalysed by adenylate kinase: BGK56_07830.
  dAMP <=> Deoxyadenosine. dAMP + H2O <=> Deoxyadenosine + Orthophosphate (R02088, EC 3.1.3.5, 3.1.3.89). Catalysed by 5'/3'-nucleotidase: BGK56_08430; 5'-deoxynucleotidase: BGK56_05750; 5'-nucleotidase / UDP-sugar diphosphatase: ushA.
  Deoxyadenosine => Deoxyinosine. Deoxyadenosine + H2O <=> Deoxyinosine + Ammonia (R02556, EC 3.5.4.4). Catalysed by adenosine deaminase: BGK56_03320.
  Deoxyinosine <=> Hypoxanthine. Deoxyinosine + Orthophosphate <=> Hypoxanthine + 2-Deoxy-D-ribose 1-phosphate (R02748, EC 2.4.2.1). Catalysed by purine-nucleoside phosphorylase: BGK56_13630; purine-nucleoside phosphorylase: BGK56_10465.
  AMP <=> Adenine. AMP + Diphosphate <=> Adenine + 5-Phospho-alpha-D-ribose 1-diphosphate (R00190, EC 2.4.2.7). Catalysed by adenine phosphoribosyltransferase: BGK56_07855.
  Inosine <=> IMP. ATP + Inosine <=> ADP + IMP (R01131, EC 2.7.1.73). Catalysed by inosine kinase: BGK56_07815.
  Inosine => Hypoxanthine. Inosine + H2O <=> Hypoxanthine + D-Ribose (R01770, EC 3.2.2.2). Catalysed by inosine/uridine nucleosidase: rihB (BGK56_10690), rihB (BGK56_11035).
  Adenosine <=> Adenine. Adenosine + Orthophosphate <=> Adenine + alpha-D-Ribose 1-phosphate (R01561, EC 2.4.2.1). Catalysed by purine-nucleoside phosphorylase: BGK56_13630; purine-nucleoside phosphorylase: BGK56_10465; purine-nucleoside/S-methyl-5'-thioadenosine phosphorylase / adenosine deaminase: BGK56_08580.
  Xanthine => Xanthosine 5'-phosphate. Xanthosine 5'-phosphate + Diphosphate <=> Xanthine + 5-Phospho-alpha-D-ribose 1-diphosphate (R02142, EC 2.4.2.22, 2.4.2.8). Catalysed by hypoxanthine phosphoribosyltransferase: BGK56_08085; xanthine phosphoribosyltransferase: BGK56_08750.
  Xanthosine 5'-phosphate => Xanthosine. Xanthosine 5'-phosphate + H2O <=> Xanthosine + Orthophosphate (R02719, EC 3.1.3.5). Catalysed by 5'/3'-nucleotidase: BGK56_08430; 5'-nucleotidase / UDP-sugar diphosphatase: ushA.
  Xanthosine <=> Xanthine. Xanthosine + Orthophosphate <=> Xanthine + alpha-D-Ribose 1-phosphate (R02297, EC 2.4.2.1). Catalysed by purine-nucleoside phosphorylase: BGK56_13630; purine-nucleoside phosphorylase: BGK56_10465.
  Urea => HCO3- + Ammonia. Urea + 2 H2O <=> HCO3- + 2 Ammonia (R13420, EC 3.5.1.5). Catalysed by urease subunit alpha: BGK56_20165; urease subunit beta: BGK56_20170; urease subunit gamma: BGK56_20175.
  Carbamoyl phosphate => HCO3- + Ammonia. ATP + Ammonia + HCO3- <=> ADP + Carbamoyl phosphate + H2O (R00150, EC 2.7.2.2). Catalysed by carbamate kinase: BGK56_12685.
  P1,P4-Bis(5'-adenosyl)tetraphosphate => ADP. P1,P4-Bis(5'-adenosyl)tetraphosphate + H2O <=> 2 ADP (R00125, EC 3.6.1.41). Catalysed by bis(5'-nucleosyl)-tetraphosphatase (symmetrical): BGK56_17220.
  ATP => AMP. ATP + H2O <=> AMP + Diphosphate (R00087, EC 3.6.1.9). Catalysed by nucleoside triphosphate diphosphatase: BGK56_07920.
  ATP => 3',5'-Cyclic AMP. ATP <=> 3',5'-Cyclic AMP + Diphosphate (R00089, EC 4.6.1.1). Catalysed by adenylate cyclase, class 1: BGK56_14680; adenylate cyclase, class 2: BGK56_04875.
  3',5'-Cyclic AMP => AMP. 3',5'-Cyclic AMP + H2O <=> AMP (R00191, EC 3.1.4.53). Catalysed by 3',5'-cyclic-AMP phosphodiesterase: BGK56_17035.
  ATP => dATP. ATP + Formate <=> dATP + CO2 + H2O (R11634, EC 1.1.98.6). Catalysed by ribonucleoside-triphosphate reductase (formate): BGK56_15250.
  GMP <=> Guanosine. ATP + Guanosine <=> ADP + GMP (R01228, EC 2.7.1.73). Catalysed by inosine kinase: BGK56_07815.
  Guanine => GMP. GMP + Diphosphate <=> Guanine + 5-Phospho-alpha-D-ribose 1-diphosphate (R01229, EC 2.4.2.22, 2.4.2.8). Catalysed by hypoxanthine phosphoribosyltransferase: BGK56_08085; xanthine phosphoribosyltransferase: BGK56_08750.
  dGTP => dGMP. dGTP + H2O <=> dGMP + Diphosphate (R01855, EC 3.6.1.-). Catalysed by XTP/dITP diphosphohydrolase: BGK56_08910.
  dGMP <=> Deoxyguanosine. dGMP + H2O <=> Deoxyguanosine + Orthophosphate (R01968, EC 3.1.3.5, 3.1.3.89). Catalysed by 5'/3'-nucleotidase: BGK56_08430; 5'-deoxynucleotidase: BGK56_05750; 5'-nucleotidase / UDP-sugar diphosphatase: ushA.
  dGMP <=> dGDP. ATP + dGMP <=> ADP + dGDP (R02090, EC 2.7.4.8). Catalysed by guanylate kinase: BGK56_12050.
  N6-Succino-2-amino-2'-deoxyadenylate => dZMP. N6-Succino-2-amino-2'-deoxyadenylate <=> dZMP + Fumarate (R12851, EC 4.3.2.2). Catalysed by adenylosuccinate lyase: BGK56_04810, BGK56_12895.
  dZMP => dZDP. dZMP + ATP <=> dZDP + ADP (R12852, EC 2.7.4.8). Catalysed by guanylate kinase: BGK56_12050.
  dZDP => dZTP. dZDP + ATP <=> dZTP + ADP (R12853, EC 2.7.4.6). Catalysed by nucleoside-diphosphate kinase: BGK56_06310.
  Deoxyguanosine <=> Guanine. Deoxyguanosine + Orthophosphate <=> Guanine + 2-Deoxy-D-ribose 1-phosphate (R01969, EC 2.4.2.1). Catalysed by purine-nucleoside phosphorylase: BGK56_13630; purine-nucleoside phosphorylase: BGK56_10465.
  dGTP => Deoxyguanosine. dGTP + H2O <=> Deoxyguanosine + Triphosphate (R01856, EC 3.1.5.1). Catalysed by dGTPase: BGK56_07935.
  GTP => GMP. GTP + H2O <=> GMP + Diphosphate (R00426, EC 3.6.1.9). Catalysed by nucleoside triphosphate diphosphatase: BGK56_07920.
  GTP => Guanosine 3'-diphosphate 5'-triphosphate. ATP + GTP <=> AMP + Guanosine 3'-diphosphate 5'-triphosphate (R00429, EC 2.7.6.5). Catalysed by GTP pyrophosphokinase: BGK56_07925; GTP diphosphokinase / guanosine-3',5'-bis(diphosphate) 3'-diphosphatase: BGK56_12060.
  Guanosine 3'-diphosphate 5'-triphosphate <=> Guanosine 3',5'-bis(diphosphate). Guanosine 3'-diphosphate 5'-triphosphate + H2O <=> Guanosine 3',5'-bis(diphosphate) + Orthophosphate (R03409, EC 3.6.1.11, 3.6.1.40). Catalysed by exopolyphosphatase / guanosine-5'-triphosphate,3'-diphosphate pyrophosphatase: BGK56_04180, BGK56_14550.
  Guanosine 3',5'-bis(diphosphate) <=> GDP. Guanosine 3',5'-bis(diphosphate) + H2O <=> GDP + Diphosphate (R00336, EC 3.1.7.2). Catalysed by GTP diphosphokinase / guanosine-3',5'-bis(diphosphate) 3'-diphosphatase: BGK56_12060.
  GTP => 3',5'-Cyclic GMP. GTP <=> 3',5'-Cyclic GMP + Diphosphate (R00434, EC 4.6.1.1). Catalysed by adenylate cyclase, class 1: BGK56_14680; adenylate cyclase, class 2: BGK56_04875.
  GTP => dGTP. GTP + Formate <=> dGTP + CO2 + H2O (R11633, EC 1.1.98.6). Catalysed by ribonucleoside-triphosphate reductase (formate): BGK56_15250.
  ITP => IDP. ITP + H2O <=> IDP + Orthophosphate (R00719, EC 3.6.1.73). Catalysed by inosine/xanthosine triphosphatase: BGK56_10385.
  IDP <=> ITP. ATP + IDP <=> ADP + ITP (R00722, EC 2.7.4.6). Catalysed by nucleoside-diphosphate kinase: BGK56_06310.
  ITP => IMP. ITP + H2O <=> IMP + Diphosphate (R00720, EC 3.6.1.66). Catalysed by XTP/dITP diphosphohydrolase: BGK56_08910; nucleoside triphosphate diphosphatase: BGK56_07920.
  ADP-ribose => D-Ribose 5-phosphate. ADP-ribose + H2O <=> AMP + D-Ribose 5-phosphate (R01054, EC 3.6.1.13, 3.6.1.-). Catalysed by ADP-ribose diphosphatase: nudF (BGK56_17030); ADP compounds hydrolase: BGK56_13010.
  alpha-D-Ribose 1-phosphate <=> D-Ribose 5-phosphate (R01057, EC 5.4.2.2, 5.4.2.7). Catalysed by phosphoglucomutase: BGK56_19445; phosphopentomutase: BGK56_10470.
  XTP => Xanthosine 5'-phosphate. XTP + H2O <=> Xanthosine 5'-phosphate + Diphosphate (R02720, EC 3.6.1.66). Catalysed by XTP/dITP diphosphohydrolase: BGK56_08910.
  dIDP <=> dITP. ATP + dIDP <=> ADP + dITP (R03530, EC 2.7.4.6). Catalysed by nucleoside-diphosphate kinase: BGK56_06310.
  dITP => 2'-Deoxyinosine 5'-phosphate. dITP + H2O <=> 2'-Deoxyinosine 5'-phosphate + Diphosphate (R03531, EC 3.6.1.66). Catalysed by XTP/dITP diphosphohydrolase: BGK56_08910.
  2',3'-Cyclic AMP => 3'-AMP. 2',3'-Cyclic AMP + H2O <=> 3'-AMP (R03537, EC 3.1.4.16). Catalysed by 2',3'-cyclic-nucleotide 2'-phosphodiesterase / 3'-nucleotidase: BGK56_10090, BGK56_15340.
  3'-AMP => Adenosine. 3'-AMP + H2O <=> Adenosine + Orthophosphate (R01562, EC 3.1.3.6). Catalysed by 2',3'-cyclic-nucleotide 2'-phosphodiesterase / 3'-nucleotidase: BGK56_10090, BGK56_15340; 5'/3'-nucleotidase: BGK56_08430.
  2',3'-Cyclic GMP => Guanosine 3'-phosphate. 2',3'-Cyclic GMP + H2O <=> Guanosine 3'-phosphate (R05135, EC 3.1.4.16). Catalysed by 2',3'-cyclic-nucleotide 2'-phosphodiesterase / 3'-nucleotidase: BGK56_10090, BGK56_15340.
  Guanosine 3'-phosphate => Guanosine. Guanosine 3'-phosphate + H2O <=> Guanosine + Orthophosphate (R02148, EC 3.1.3.6). Catalysed by 2',3'-cyclic-nucleotide 2'-phosphodiesterase / 3'-nucleotidase: BGK56_10090, BGK56_15340; 5'/3'-nucleotidase: BGK56_08430.
  Sulfate => Adenylyl sulfate. ATP + Sulfate <=> Diphosphate + Adenylyl sulfate (R00529, EC 2.7.7.4). Catalysed by sulfate adenylyltransferase subunit 1: BGK56_08460; sulfate adenylyltransferase subunit 2: BGK56_08465.
  Adenylyl sulfate => 3'-Phosphoadenylyl sulfate. ATP + Adenylyl sulfate <=> ADP + 3'-Phosphoadenylyl sulfate (R00509, EC 2.7.1.25). Catalysed by adenylylsulfate kinase: BGK56_08455.

The pathway described above: Purine metabolism - Providencia stuartii BE2467
KEGG pathway psta00230
Class: Metabolism > Nucleotide metabolism

## Modules complete in this genome
  Adenine ribonucleotide biosynthesis, IMP => ADP,ATP (M00049)
  Guanine ribonucleotide biosynthesis, IMP => GDP,GTP (M00050)
  Deoxyribonucleotide biosynthesis, ADP/GDP/CDP/UDP => dATP/dGTP/dCTP/dUTP (M00053)
  PRPP biosynthesis, ribose-5P => PRPP (M00005)
